One subsystem of AGORA2 Streptococcus parasanguinis ATCC 903, a genome-scale metabolic model of Streptococcus parasanguinis ATCC 903, version 2.01: 18 reactions and 17 genes.

reaction | equation | compartment | EC | gene rule | PMID
N-Acetylneuraminate lyase | N-acetylneuraminate -> N-acetyl-D-mannosamine + Pyruvate | cytosol | 4.1.3.3 | g.3590.peg.304 or g.3590.peg.304 | -
N-Acetyl-D-Mannosamine Kinase | N-acetyl-D-mannosamine + ATP -> N-acetyl-D-mannosamine 6-phosphate(2-) + ADP + H+ | cytosol | 2.7.1.60 | g.3590.peg.323 or g.3590.peg.122 | -
N-acetylmannosamine 6-phosphate epimerase | N-acetyl-D-mannosamine 6-phosphate(2-) <-> N-acetyl-D-glucosamine 6-phosphate(2-) | cytosol | 5.1.3.9 | g.3590.peg.692 | -
Phosphoacetylglucosamine Mutase | N-acetyl-D-glucosamine 6-phosphate(2-) <-> N-Acetyl-D-glucosamine 1-phosphate | cytosol | 5.4.2.3 | g.3590.peg.1967 | -
UDP-N-Acetylglucosamine Diphosphorylase | N-Acetyl-D-glucosamine 1-phosphate + H+ + UTP -> Diphosphate + UDP-N-acetyl-alpha-D-glucosamine(2-) | cytosol | 2.7.7.23 | 888048.3.1959_5_4.peg | -
UDP-N-acetylglucosamine 2-epimerase | UDP-N-acetyl-alpha-D-glucosamine(2-) <-> UDP-N-acetyl-D-mannosamine | cytosol | 5.1.3.14 | g.3590.peg.669 | -
beta-1,4-N-acetylmannosaminyltransferase | UDP-N-acetyl-D-mannosamine + Undecaprenyl diphospho N-acetyl-glucosamine <-> N-Acetyl-beta-D-mannosaminyl-1,4-N-acetyl-D- glucosaminyldiphosphoundecaprenol + H+ + UDP | cytosol | 2.4.1.187 | - | -
UDP-N-acetyl-D-glucosamine 2-epimerase (Hydrolysis) | H2O + UDP-N-acetyl-alpha-D-glucosamine(2-) <-> N-acetyl-D-mannosamine + H+ + UDP | cytosol | 3.2.1.183, 5.1.3.14, 5.1.3.7 | g.3590.peg.669 | -
UDP-N-Acetylglucosamine 4-Epimerase | UDP-N-acetyl-alpha-D-glucosamine(2-) <-> UDP-N-acetyl-D-galactosamine(2-) | cytosol | 5.1.3.7 | g.3590.peg.1828 | -
UDP-N-acetylglucosamine 1-carboxyvinyltransferase (EC 2.5.1.7) | Phosphoenolpyruvate + UDP-N-acetyl-alpha-D-glucosamine(2-) <-> phosphate + UDP-N-acetyl-3-O-(1-carboxyvinyl)-D-glucosamine | cytosol | 2.5.1.7 | g.3590.peg.1760 or g.3590.peg.100 | -
N-Acetylglucosamine-6-Phosphate Deacetylase | N-acetyl-D-glucosamine 6-phosphate(2-) + H2O -> Acetate + D-Glucosamine 6-phosphate | cytosol | 3.5.1.25 | g.3590.peg.879 | -
Glucosamine-6-Phosphate Deaminase | D-Glucosamine 6-phosphate + H2O -> D-Fructose 6-phosphate + Ammonium | cytosol | 3.5.99.6 | g.3590.peg.1454 | -
Glutamine-Fructose-6-Phosphate Transaminase | D-Fructose 6-phosphate + L-glutamine -> D-Glucosamine 6-phosphate + L-glutamate | cytosol | 2.6.1.16 | 888048.3.1659.peg | -
Hexosaminidase | N,N-diacetylchitobiose + H2O <-> 2 N-acetyl-D-glucosamine | cytosol | 3.2.1.52 | g.3590.peg.392 | -
N-Acetylglucosamine Kinase | N-acetyl-D-glucosamine + ATP -> N-acetyl-D-glucosamine 6-phosphate(2-) + ADP + H+ | cytosol | 2.7.1.59 | - | -
CDPglucose 4,6-hydro-lyase | CDPglucose -> CDP-4-dehydro-6-deoxy-D-glucose + H2O | cytosol | 4.2.1.45 | g.3590.peg.725 | -
CMP Sialic Acid Synthase | N-acetylneuraminate + CTP -> CMP-N-acetyl-beta-neuraminate(2-) + Diphosphate | cytosol | 2.7.7.43 | g.3590.peg.644 | -
UDPgalactopyranose mutase | UDP-D-galactose(2-) -> UDP-D-galacto-1,4-furanose | cytosol | 5.4.99.9 | g.3590.peg.397 | -

Subsystem: Aminosugar metabolism